ecModel_batch (SysBioChalmers/EnzymeConstrained_humanModels): Folate metabolism
Organism: Homo sapiens
116 reactions and 17 genes.

reaction | equation | compartment | EC | gene rule | PMID
arm_HMR_4656: (arm) | folate + NADPH → pmet_HMR_4656 | mitochondria | - | DHFR2 or DHFR | -
HMR_4656No1: (No1) | 5.4466e-06 prot_Q86XF0 [extracellular] + pmet_HMR_4656 [mitochondria] → dihydrofolate [mitochondria] + NADP+ [mitochondria] | several | - | DHFR2 | -
arm_HMR_4335: (arm) | dihydrofolate + H+ + NADPH → pmet_HMR_4335 | mitochondria | - | DHFR2 or DHFR | -
HMR_4335No1: (No1) | 5.4466e-06 prot_Q86XF0 [extracellular] + pmet_HMR_4335 [mitochondria] → NADP+ [mitochondria] + THF [mitochondria] | several | - | DHFR2 | -
HMR_3923No1: (No1) | glycine [mitochondria] + NAD+ [mitochondria] + THF [mitochondria] + 4.8393e-07 prot_P09622 [extracellular] + 4.8393e-07 prot_P23378 [extracellular] + 4.8393e-07 prot_P23434 [extracellular] + 4.8393e-07 prot_P48728 [extracellular] → 5,10-methylene-THF [mitochondria] + CO2 [mitochondria] + H+ [mitochondria] + NADH [mitochondria] + NH3 [mitochondria] | several | - | DLD and GCSH and AMT and GLDC | -
arm_HMR_4440_REV: (reversible) (arm) | 5,10-methylene-THF + NAD+ → pmet_HMR_4440_REV | mitochondria | - | MTHFD2 or MTHFD2L | -
HMR_4440_REVNo1: (reversible) (No1) | 2.073e-06 prot_P13995 [extracellular] + pmet_HMR_4440_REV [mitochondria] → 5,10-methenyl-THF [mitochondria] + NADH [mitochondria] | several | - | MTHFD2 | -
arm_HMR_4440: (arm) | 5,10-methenyl-THF + NADH → pmet_HMR_4440 | mitochondria | - | MTHFD2 or MTHFD2L | -
HMR_4440No1: (No1) | 2.073e-06 prot_P13995 [extracellular] + pmet_HMR_4440 [mitochondria] → 5,10-methylene-THF [mitochondria] + NAD+ [mitochondria] | several | - | MTHFD2 | -
arm_HMR_4444_REV: (reversible) (arm) | 5,10-methylene-THF + NADP+ → pmet_HMR_4444_REV | mitochondria | - | MTHFD2 or MTHFD1 or MTHFD1L | -
HMR_4444_REVNo1: (reversible) (No1) | 2.073e-06 prot_P13995 [extracellular] + pmet_HMR_4444_REV [mitochondria] → 5,10-methenyl-THF [mitochondria] + NADPH [mitochondria] | several | - | MTHFD2 | -
arm_HMR_4444: (arm) | 5,10-methenyl-THF + NADPH → pmet_HMR_4444 | mitochondria | - | MTHFD2 or MTHFD1 or MTHFD1L | -
HMR_4444No1: (No1) | 2.073e-06 prot_P13995 [extracellular] + pmet_HMR_4444 [mitochondria] → 5,10-methylene-THF [mitochondria] + NADP+ [mitochondria] | several | - | MTHFD2 | -
HMR_4444No2: (No2) | 2.073e-06 prot_P11586 [extracellular] + pmet_HMR_4444 [mitochondria] → 5,10-methylene-THF [mitochondria] + NADP+ [mitochondria] | several | - | MTHFD1 | -
HMR_4444No3: (No3) | 1.7361e-05 prot_Q6UB35 [extracellular] + pmet_HMR_4444 [mitochondria] → 5,10-methylene-THF [mitochondria] + NADP+ [mitochondria] | several | - | MTHFD1L | -
HMR_4665No1: (No1) | 5,10-methenyl-THF [mitochondria] + H2O [mitochondria] + 3.0899e-07 prot_P09622 [extracellular] + 3.0899e-07 prot_P23378 [extracellular] + 3.0899e-07 prot_P23434 [extracellular] + 3.0899e-07 prot_P48728 [extracellular] → 5-formyl-THF [mitochondria] + H+ [mitochondria] | several | - | DLD and GCSH and AMT and GLDC | -
HMR_4666No1: (No1) | 5-formyl-THF [mitochondria] + ATP [mitochondria] + 0.00027778 prot_P49914 [extracellular] → 5,10-methenyl-THF [mitochondria] + ADP [mitochondria] + Pi [mitochondria] | several | - | MTHFS | -
arm_HMR_4505_REV: (reversible) (arm) | 5,10-methenyl-THF + H2O → pmet_HMR_4505_REV | mitochondria | - | MTHFD2 or MTHFD1L or MTHFD2L | -
HMR_4505_REVNo1: (reversible) (No1) | 2.073e-06 prot_P13995 [extracellular] + pmet_HMR_4505_REV [mitochondria] → 10-formyl-THF [mitochondria] + H+ [mitochondria] | several | - | MTHFD2 | -
arm_HMR_4505: (arm) | 10-formyl-THF + H+ → pmet_HMR_4505 | mitochondria | - | MTHFD2 or MTHFD1L or MTHFD2L | -
HMR_4505No1: (No1) | 2.073e-06 prot_P13995 [extracellular] + pmet_HMR_4505 [mitochondria] → 5,10-methenyl-THF [mitochondria] + H2O [mitochondria] | several | - | MTHFD2 | -
HMR_4505No2: (No2) | 1.7361e-05 prot_Q6UB35 [extracellular] + pmet_HMR_4505 [mitochondria] → 5,10-methenyl-THF [mitochondria] + H2O [mitochondria] | several | - | MTHFD1L | -
HMR_4505No3: (No3) | 2.073e-06 prot_Q9H903 [extracellular] + pmet_HMR_4505 [mitochondria] → 5,10-methenyl-THF [mitochondria] + H2O [mitochondria] | several | - | MTHFD2L | -
HMR_7909No1: (No1) | 10-formyl-THF [mitochondria] + 4 ATP [mitochondria] + 4 glutamate [mitochondria] + 0.00023742 prot_Q05932 [extracellular] → 10-formyl-THF-glu(5) [mitochondria] + 4 ADP [mitochondria] + 4 H+ [mitochondria] + 4 Pi [mitochondria] | several | - | FPGS | -
HMR_7911No1: (No1) | 10-formyl-THF-glu(5) [mitochondria] + ATP [mitochondria] + glutamate [mitochondria] + 0.00023742 prot_Q05932 [extracellular] → 10-formyl-THF-glu(6) [mitochondria] + ADP [mitochondria] + H+ [mitochondria] + Pi [mitochondria] | several | - | FPGS | -
HMR_7913No1: (No1) | 10-formyl-THF-glu(6) [mitochondria] + ATP [mitochondria] + glutamate [mitochondria] + 0.00023742 prot_Q05932 [extracellular] → 10-formyl-THF-glu(7) [mitochondria] + ADP [mitochondria] + H+ [mitochondria] + Pi [mitochondria] | several | - | FPGS | -
HMR_4505_REVNo2: (reversible) (No2) | 1.7361e-05 prot_Q6UB35 [extracellular] + pmet_HMR_4505_REV [mitochondria] → 10-formyl-THF [mitochondria] + H+ [mitochondria] | several | - | MTHFD1L | -
HMR_4505_REVNo3: (reversible) (No3) | 2.073e-06 prot_Q9H903 [extracellular] + pmet_HMR_4505_REV [mitochondria] → 10-formyl-THF [mitochondria] + H+ [mitochondria] | several | - | MTHFD2L | -
HMR_4444_REVNo2: (reversible) (No2) | 2.7778e-05 prot_P11586 [extracellular] + pmet_HMR_4444_REV [mitochondria] → 5,10-methenyl-THF [mitochondria] + NADPH [mitochondria] | several | - | MTHFD1 | -
HMR_4444_REVNo3: (reversible) (No3) | 1.7361e-05 prot_Q6UB35 [extracellular] + pmet_HMR_4444_REV [mitochondria] → 5,10-methenyl-THF [mitochondria] + NADPH [mitochondria] | several | - | MTHFD1L | -
HMR_4440No2: (No2) | 2.073e-06 prot_Q9H903 [extracellular] + pmet_HMR_4440 [mitochondria] → 5,10-methylene-THF [mitochondria] + NAD+ [mitochondria] | several | - | MTHFD2L | -
HMR_4440_REVNo2: (reversible) (No2) | 2.073e-06 prot_Q9H903 [extracellular] + pmet_HMR_4440_REV [mitochondria] → 5,10-methenyl-THF [mitochondria] + NADH [mitochondria] | several | - | MTHFD2L | -
arm_HMR_4340: (arm) | ATP + formate + THF → pmet_HMR_4340 | mitochondria | - | MTHFD2 or MTHFD1L or MTHFD2L | -
HMR_4340No1: (No1) | pmet_HMR_4340 [mitochondria] + 2.073e-06 prot_P13995 [extracellular] → 10-formyl-THF [mitochondria] + ADP [mitochondria] + Pi [mitochondria] | several | - | MTHFD2 | -
HMR_4340No2: (No2) | pmet_HMR_4340 [mitochondria] + 4.5687e-05 prot_Q6UB35 [extracellular] → 10-formyl-THF [mitochondria] + ADP [mitochondria] + Pi [mitochondria] | several | - | MTHFD1L | -
HMR_4340No3: (No3) | pmet_HMR_4340 [mitochondria] + 2.073e-06 prot_Q9H903 [extracellular] → 10-formyl-THF [mitochondria] + ADP [mitochondria] + Pi [mitochondria] | several | - | MTHFD2L | -
HMR_8115No1: (No1) | 4 ATP [mitochondria] + 4 glutamate [mitochondria] + THF [mitochondria] + 0.00023742 prot_Q05932 [extracellular] → 4 ADP [mitochondria] + 4 H+ [mitochondria] + pentaglutamyl-folate(THF) [mitochondria] + 4 Pi [mitochondria] | several | - | FPGS | -
HMR_8116No1: (No1) | ATP [mitochondria] + glutamate [mitochondria] + pentaglutamyl-folate(THF) [mitochondria] + 0.00023742 prot_Q05932 [extracellular] → ADP [mitochondria] + H+ [mitochondria] + hexaglutamyl-folate(THF) [mitochondria] + Pi [mitochondria] | several | - | FPGS | -
HMR_8117No1: (No1) | ATP [mitochondria] + glutamate [mitochondria] + hexaglutamyl-folate(THF) [mitochondria] + 0.00023742 prot_Q05932 [extracellular] → ADP [mitochondria] + H+ [mitochondria] + heptaglutamyl-folate(THF) [mitochondria] + Pi [mitochondria] | several | - | FPGS | -
arm_HMR_4335_REV: (reversible) (arm) | NADP+ + THF → pmet_HMR_4335_REV | mitochondria | - | DHFR2 or DHFR | -
HMR_4335_REVNo1: (reversible) (No1) | 5.4466e-06 prot_Q86XF0 [extracellular] + pmet_HMR_4335_REV [mitochondria] → dihydrofolate [mitochondria] + H+ [mitochondria] + NADPH [mitochondria] | several | - | DHFR2 | -
HMR_8112No1: (No1) | 4 ATP [mitochondria] + dihydrofolate [mitochondria] + 4 glutamate [mitochondria] + 0.00023742 prot_Q05932 [extracellular] → 4 ADP [mitochondria] + 4 H+ [mitochondria] + pentaglutamyl-folate(DHF) [mitochondria] + 4 Pi [mitochondria] | several | - | FPGS | -
HMR_8113No1: (No1) | ATP [mitochondria] + glutamate [mitochondria] + pentaglutamyl-folate(DHF) [mitochondria] + 0.00023742 prot_Q05932 [extracellular] → ADP [mitochondria] + H+ [mitochondria] + hexaglutamyl-folate(DHF) [mitochondria] + Pi [mitochondria] | several | - | FPGS | -
HMR_8114No1: (No1) | ATP [mitochondria] + glutamate [mitochondria] + hexaglutamyl-folate(DHF) [mitochondria] + 0.00023742 prot_Q05932 [extracellular] → ADP [mitochondria] + H+ [mitochondria] + heptaglutamyl-folate(DHF) [mitochondria] + Pi [mitochondria] | several | - | FPGS | -
HMR_4335_REVNo2: (reversible) (No2) | 5.4466e-06 prot_P00374 [extracellular] + pmet_HMR_4335_REV [mitochondria] → dihydrofolate [mitochondria] + H+ [mitochondria] + NADPH [mitochondria] | several | - | DHFR | -
HMR_4335No2: (No2) | 5.4466e-06 prot_P00374 [extracellular] + pmet_HMR_4335 [mitochondria] → NADP+ [mitochondria] + THF [mitochondria] | several | - | DHFR | -
HMR_4656No2: (No2) | 5.4466e-06 prot_P00374 [extracellular] + pmet_HMR_4656 [mitochondria] → dihydrofolate [mitochondria] + NADP+ [mitochondria] | several | - | DHFR | -
HMR_7922No1: (No1) | 10-formyl-THF-glu(7) + H2O + 5.763e-06 prot_Q92820 → 10-formyl-THF-glu(6) + glutamate | extracellular | - | GGH | -
HMR_7921No1: (No1) | 10-formyl-THF-glu(6) + H2O + 5.763e-06 prot_Q92820 → 10-formyl-THF-glu(5) + glutamate | extracellular | - | GGH | -
HMR_7920No1: (No1) | 10-formyl-THF-glu(5) + 4 H2O + 5.763e-06 prot_Q92820 → 10-formyl-THF + 4 glutamate | extracellular | - | GGH | -
HMR_7925No1: (No1) | 10-formyl-THF-glu(7) [lysosome] + H2O [lysosome] + 5.763e-06 prot_Q92820 [extracellular] → 10-formyl-THF-glu(6) [lysosome] + glutamate [lysosome] | several | - | GGH | -
HMR_7919No1: (No1) | 10-formyl-THF-glu(6) [lysosome] + H2O [lysosome] + 5.763e-06 prot_Q92820 [extracellular] → 10-formyl-THF-glu(5) [lysosome] + glutamate [lysosome] | several | - | GGH | -
HMR_7916No1: (No1) | 10-formyl-THF-glu(5) [lysosome] + 4 H2O [lysosome] + 5.763e-06 prot_Q92820 [extracellular] → 10-formyl-THF [lysosome] + 4 glutamate [lysosome] | several | - | GGH | -
HMR_8139No1: (No1) | H2O + heptaglutamyl-folate(DHF) + 5.763e-06 prot_Q92820 → glutamate + hexaglutamyl-folate(DHF) | extracellular | - | GGH | -
HMR_8135No1: (No1) | H2O + hexaglutamyl-folate(DHF) + 5.763e-06 prot_Q92820 → glutamate + pentaglutamyl-folate(DHF) | extracellular | - | GGH | -
HMR_8129No1: (No1) | 4 H2O + pentaglutamyl-folate(DHF) + 5.763e-06 prot_Q92820 → dihydrofolate + 4 glutamate | extracellular | - | GGH | -
HMR_8140No1: (No1) | H2O [lysosome] + heptaglutamyl-folate(DHF) [lysosome] + 5.763e-06 prot_Q92820 [extracellular] → glutamate [lysosome] + hexaglutamyl-folate(DHF) [lysosome] | several | - | GGH | -
HMR_8136No1: (No1) | H2O [lysosome] + hexaglutamyl-folate(DHF) [lysosome] + 5.763e-06 prot_Q92820 [extracellular] → glutamate [lysosome] + pentaglutamyl-folate(DHF) [lysosome] | several | - | GGH | -
HMR_8130No1: (No1) | 4 H2O [lysosome] + pentaglutamyl-folate(DHF) [lysosome] + 5.763e-06 prot_Q92820 [extracellular] → dihydrofolate [lysosome] + 4 glutamate [lysosome] | several | - | GGH | -
HMR_8141No1: (No1) | H2O + heptaglutamyl-folate(THF) + 5.763e-06 prot_Q92820 → glutamate + hexaglutamyl-folate(THF) | extracellular | - | GGH | -
HMR_8137No1: (No1) | H2O + hexaglutamyl-folate(THF) + 5.763e-06 prot_Q92820 → glutamate + pentaglutamyl-folate(THF) | extracellular | - | GGH | -
HMR_8132No1: (No1) | 4 H2O + pentaglutamyl-folate(THF) + 5.763e-06 prot_Q92820 → 4 glutamate + THF | extracellular | - | GGH | -
HMR_8142No1: (No1) | H2O [lysosome] + heptaglutamyl-folate(THF) [lysosome] + 5.763e-06 prot_Q92820 [extracellular] → glutamate [lysosome] + hexaglutamyl-folate(THF) [lysosome] | several | - | GGH | -
HMR_8138No1: (No1) | H2O [lysosome] + hexaglutamyl-folate(THF) [lysosome] + 5.763e-06 prot_Q92820 [extracellular] → glutamate [lysosome] + pentaglutamyl-folate(THF) [lysosome] | several | - | GGH | -
HMR_8133No1: (No1) | 4 H2O [lysosome] + pentaglutamyl-folate(THF) [lysosome] + 5.763e-06 prot_Q92820 [extracellular] → 4 glutamate [lysosome] + THF [lysosome] | several | - | GGH | -
HMR_8143No1: (No1) | 5-formyl-THF [cytosol] + ATP [cytosol] + 0.00027778 prot_P49914 [extracellular] → 5,10-methenyl-THF [cytosol] + ADP [cytosol] + Pi [cytosol] | several | - | MTHFS | -
HMR_4442No1: (No1) | 5,10-methenyl-THF [cytosol] + NADPH [cytosol] + 2.073e-06 prot_P11586 [extracellular] → 5,10-methylene-THF [cytosol] + NADP+ [cytosol] | several | - | MTHFD1 | -
HMR_4446No1: (No1) | 5,10-methylene-THF [cytosol] + 2 H+ [cytosol] + NADPH [cytosol] + 1.7361e-06 prot_P42898 [extracellular] → 5-methyl-THF [cytosol] + NADP+ [cytosol] | several | - | MTHFR | -
HMR_4448No1: (No1) | 5,10-methylene-THF [cytosol] + 2 H+ [cytosol] + NADH [cytosol] + 1.7361e-06 prot_P42898 [extracellular] → 5-methyl-THF [cytosol] + NAD+ [cytosol] | several | - | MTHFR | -
HMR_4442_REVNo1: (reversible) (No1) | 5,10-methylene-THF [cytosol] + NADP+ [cytosol] + 2.7778e-05 prot_P11586 [extracellular] → 5,10-methenyl-THF [cytosol] + NADPH [cytosol] | several | - | MTHFD1 | -
HMR_8144No1: (No1) | 5,10-methenyl-THF [cytosol] + NADH [cytosol] + 2.073e-06 prot_P11586 [extracellular] → 5,10-methylene-THF [cytosol] + NAD+ [cytosol] | several | - | MTHFD1 | -
HMR_8144_REVNo1: (reversible) (No1) | 5,10-methylene-THF [cytosol] + NAD+ [cytosol] + 2.0425e-06 prot_P11586 [extracellular] → 5,10-methenyl-THF [cytosol] + NADH [cytosol] | several | - | MTHFD1 | -
HMR_4503_REVNo1: (reversible) (No1) | 5,10-methenyl-THF [cytosol] + H2O [cytosol] + 2.073e-06 prot_P11586 [extracellular] → 10-formyl-THF [cytosol] + H+ [cytosol] | several | - | MTHFD1 | -
arm_HMR_4336: (arm) | 10-formyl-THF + H2O + NADP+ → pmet_HMR_4336 | cytosol | - | ALDH1L2 or ALDH1L1 | -
HMR_4336No1: (No1) | pmet_HMR_4336 [cytosol] + 0.00027778 prot_Q3SY69 [extracellular] → CO2 [cytosol] + H+ [cytosol] + NADPH [cytosol] + THF [cytosol] | several | - | ALDH1L2 | -
HMR_4338No1: (No1) | ATP [cytosol] + formate [cytosol] + THF [cytosol] + 4.5687e-05 prot_P11586 [extracellular] → 10-formyl-THF [cytosol] + ADP [cytosol] + Pi [cytosol] | several | - | MTHFD1 | -
HMR_4503No1: (No1) | 10-formyl-THF [cytosol] + H+ [cytosol] + 2.073e-06 prot_P11586 [extracellular] → 5,10-methenyl-THF [cytosol] + H2O [cytosol] | several | - | MTHFD1 | -
HMR_7908No1: (No1) | 10-formyl-THF [cytosol] + 4 ATP [cytosol] + 4 glutamate [cytosol] + 0.00023742 prot_Q05932 [extracellular] → 10-formyl-THF-glu(5) [cytosol] + 4 ADP [cytosol] + 4 H+ [cytosol] + 4 Pi [cytosol] | several | - | FPGS | -
HMR_7910No1: (No1) | 10-formyl-THF-glu(5) [cytosol] + ATP [cytosol] + glutamate [cytosol] + 0.00023742 prot_Q05932 [extracellular] → 10-formyl-THF-glu(6) [cytosol] + ADP [cytosol] + H+ [cytosol] + Pi [cytosol] | several | - | FPGS | -
HMR_7912No1: (No1) | 10-formyl-THF-glu(6) [cytosol] + ATP [cytosol] + glutamate [cytosol] + 0.00023742 prot_Q05932 [extracellular] → 10-formyl-THF-glu(7) [cytosol] + ADP [cytosol] + H+ [cytosol] + Pi [cytosol] | several | - | FPGS | -
HMR_8108No1: (No1) | 4 ATP [cytosol] + 4 glutamate [cytosol] + THF [cytosol] + 0.00023742 prot_Q05932 [extracellular] → 4 ADP [cytosol] + 4 H+ [cytosol] + pentaglutamyl-folate(THF) [cytosol] + 4 Pi [cytosol] | several | - | FPGS | -
HMR_8109No1: (No1) | ATP [cytosol] + glutamate [cytosol] + pentaglutamyl-folate(THF) [cytosol] + 0.00023742 prot_Q05932 [extracellular] → ADP [cytosol] + H+ [cytosol] + hexaglutamyl-folate(THF) [cytosol] + Pi [cytosol] | several | - | FPGS | -
HMR_8110No1: (No1) | ATP [cytosol] + glutamate [cytosol] + hexaglutamyl-folate(THF) [cytosol] + 0.00023742 prot_Q05932 [extracellular] → ADP [cytosol] + H+ [cytosol] + heptaglutamyl-folate(THF) [cytosol] + Pi [cytosol] | several | - | FPGS | -
arm_HMR_4332_REV: (reversible) (arm) | NAD+ + THF → pmet_HMR_4332_REV | cytosol | - | DHFR2 or DHFR | -
HMR_4332_REVNo1: (reversible) (No1) | 5.4466e-06 prot_Q86XF0 [extracellular] + pmet_HMR_4332_REV [cytosol] → dihydrofolate [cytosol] + H+ [cytosol] + NADH [cytosol] | several | - | DHFR2 | -
arm_HMR_4332: (arm) | dihydrofolate + H+ + NADH → pmet_HMR_4332 | cytosol | - | DHFR2 or DHFR | -
HMR_4332No1: (No1) | pmet_HMR_4332 [cytosol] + 5.4466e-06 prot_Q86XF0 [extracellular] → NAD+ [cytosol] + THF [cytosol] | several | - | DHFR2 | -
arm_HMR_4333_REV: (reversible) (arm) | NADP+ + THF → pmet_HMR_4333_REV | cytosol | - | DHFR2 or DHFR | -
HMR_4333_REVNo1: (reversible) (No1) | 5.4466e-06 prot_Q86XF0 [extracellular] + pmet_HMR_4333_REV [cytosol] → dihydrofolate [cytosol] + H+ [cytosol] + NADPH [cytosol] | several | - | DHFR2 | -
arm_HMR_4333: (arm) | dihydrofolate + H+ + NADPH → pmet_HMR_4333 | cytosol | - | DHFR2 or DHFR | -
HMR_4333No1: (No1) | 5.4466e-06 prot_Q86XF0 [extracellular] + pmet_HMR_4333 [cytosol] → NADP+ [cytosol] + THF [cytosol] | several | - | DHFR2 | -
HMR_4333No2: (No2) | 5.4466e-06 prot_P00374 [extracellular] + pmet_HMR_4333 [cytosol] → NADP+ [cytosol] + THF [cytosol] | several | - | DHFR | -
HMR_8105No1: (No1) | 4 ATP [cytosol] + dihydrofolate [cytosol] + 4 glutamate [cytosol] + 0.00023742 prot_Q05932 [extracellular] → 4 ADP [cytosol] + 4 H+ [cytosol] + pentaglutamyl-folate(DHF) [cytosol] + 4 Pi [cytosol] | several | - | FPGS | -
HMR_8106No1: (No1) | ATP [cytosol] + glutamate [cytosol] + pentaglutamyl-folate(DHF) [cytosol] + 0.00023742 prot_Q05932 [extracellular] → ADP [cytosol] + H+ [cytosol] + hexaglutamyl-folate(DHF) [cytosol] + Pi [cytosol] | several | - | FPGS | -
HMR_8107No1: (No1) | ATP [cytosol] + glutamate [cytosol] + hexaglutamyl-folate(DHF) [cytosol] + 0.00023742 prot_Q05932 [extracellular] → ADP [cytosol] + H+ [cytosol] + heptaglutamyl-folate(DHF) [cytosol] + Pi [cytosol] | several | - | FPGS | -
arm_HMR_4654_REV: (reversible) (arm) | dihydrofolate + NAD+ → pmet_HMR_4654_REV | cytosol | - | DHFR2 or DHFR | -
HMR_4654_REVNo1: (reversible) (No1) | 5.4466e-06 prot_Q86XF0 [extracellular] + pmet_HMR_4654_REV [cytosol] → folate [cytosol] + NADH [cytosol] | several | - | DHFR2 | -
arm_HMR_4654: (arm) | folate + NADH → pmet_HMR_4654 | cytosol | - | DHFR2 or DHFR | -
HMR_4654No1: (No1) | 0.0002572 prot_Q86XF0 [extracellular] + pmet_HMR_4654 [cytosol] → dihydrofolate [cytosol] + NAD+ [cytosol] | several | - | DHFR2 | -
arm_HMR_4655_REV: (reversible) (arm) | dihydrofolate + NADP+ → pmet_HMR_4655_REV | cytosol | - | DHFR2 or DHFR | -
HMR_4655_REVNo1: (reversible) (No1) | 5.4466e-06 prot_Q86XF0 [extracellular] + pmet_HMR_4655_REV [cytosol] → folate [cytosol] + NADPH [cytosol] | several | - | DHFR2 | -
arm_HMR_4655: (arm) | folate + NADPH → pmet_HMR_4655 | cytosol | - | DHFR2 or DHFR | -
HMR_4655No1: (No1) | 5.4466e-06 prot_Q86XF0 [extracellular] + pmet_HMR_4655 [cytosol] → dihydrofolate [cytosol] + NADP+ [cytosol] | several | - | DHFR2 | -
HMR_4655No2: (No2) | 5.4466e-06 prot_P00374 [extracellular] + pmet_HMR_4655 [cytosol] → dihydrofolate [cytosol] + NADP+ [cytosol] | several | - | DHFR | -
HMR_4655_REVNo2: (reversible) (No2) | 5.4466e-06 prot_P00374 [extracellular] + pmet_HMR_4655_REV [cytosol] → folate [cytosol] + NADPH [cytosol] | several | - | DHFR | -
HMR_4654No2: (No2) | 0.0002572 prot_P00374 [extracellular] + pmet_HMR_4654 [cytosol] → dihydrofolate [cytosol] + NAD+ [cytosol] | several | - | DHFR | -
HMR_4654_REVNo2: (reversible) (No2) | 5.4466e-06 prot_P00374 [extracellular] + pmet_HMR_4654_REV [cytosol] → folate [cytosol] + NADH [cytosol] | several | - | DHFR | -
HMR_4333_REVNo2: (reversible) (No2) | 5.4466e-06 prot_P00374 [extracellular] + pmet_HMR_4333_REV [cytosol] → dihydrofolate [cytosol] + H+ [cytosol] + NADPH [cytosol] | several | - | DHFR | -
HMR_4332No2: (No2) | pmet_HMR_4332 [cytosol] + 5.4466e-06 prot_P00374 [extracellular] → NAD+ [cytosol] + THF [cytosol] | several | - | DHFR | -
HMR_4332_REVNo2: (reversible) (No2) | 5.4466e-06 prot_P00374 [extracellular] + pmet_HMR_4332_REV [cytosol] → dihydrofolate [cytosol] + H+ [cytosol] + NADH [cytosol] | several | - | DHFR | -
HMR_4336No2: (No2) | pmet_HMR_4336 [cytosol] + 0.00027778 prot_O75891 [extracellular] → CO2 [cytosol] + H+ [cytosol] + NADPH [cytosol] + THF [cytosol] | several | - | ALDH1L1 | -
arm_HMR_8758: (arm) | formate + NAD+ → pmet_HMR_8758 | cytosol | - | ALDH1L2 or ALDH1L1 | -
HMR_8758No1: (No1) | 0.00027778 prot_Q3SY69 [extracellular] + pmet_HMR_8758 [cytosol] → CO2 [cytosol] + NADH [cytosol] | several | - | ALDH1L2 | -
HMR_8758No2: (No2) | 0.00027778 prot_O75891 [extracellular] + pmet_HMR_8758 [cytosol] → CO2 [cytosol] + NADH [cytosol] | several | - | ALDH1L1 | -
HMR_3925No1: (No1) | dihydrobiopterin [cytosol] + H+ [cytosol] + NADH [cytosol] + 9.9206e-07 prot_P09417 [extracellular] → NAD+ [cytosol] + tetrahydrobiopterin [cytosol] | several | - | QDPR | -
HMR_3925_REVNo1: (reversible) (No1) | NAD+ [cytosol] + tetrahydrobiopterin [cytosol] + 1.3889e-06 prot_P09417 [extracellular] → dihydrobiopterin [cytosol] + H+ [cytosol] + NADH [cytosol] | several | - | QDPR | -

Genes: DLD, GCSH, AMT, GLDC, QDPR, DHFR2, DHFR, ALDH1L2, ALDH1L1, MTHFD1, MTHFD2, MTHFD1L, MTHFD2L, MTHFR, MTHFS, FPGS, GGH